Path2Models BMID000000142659: Inositol phosphate metabolism
Organism: Escherichia coli O83:H1 (strain NRG 857C / AIEC)
6 reactions and 5 genes.
The model assigns no subsystems; reactions are grouped by the KEGG pathway of their KEGG reaction, so a group may be only a fragment of its pathway. Arrows are two-way because the pipeline did not curate directions.

reaction | equation | compartment | EC | gene rule | PMID
MNXR5115_i: D-glyceraldehyde-3-phosphate aldose-ketose-isomerase | glycerone phosphate <=> D-glyceraldehyde 3-phosphate | intracellular | 5.3.1.1 | NRG857_19565 or MetaCyc_GI9V_3976_MONOMER | -
MNXR6331_i: myo-inositol-hexakisphosphate 4-phosphohydrolase | H2O + 1D-myo-inositol hexakisphosphate <=> 1D-myo-inositol 1,2,3,5,6-pentakisphosphate(10-) + phosphate | intracellular | 3.1.3.26, 3.1.3.62 | NRG857_04465 | -
MNXR3547_i: 1D-myo-Inositol 4-phosphate phosphohydrolase | H2O + 1D-myo-inositol 4-phosphate(2-) <=> myo-inositol + phosphate | intracellular | 3.1.3.25 | NRG857_12605 | -
MNXR3546_i: 1D-myo-Inositol 3-phosphate phosphohydrolase | H2O + 1D-myo-inositol 3-phosphate(2-) <=> myo-inositol + phosphate | intracellular | 3.1.3.25 | NRG857_12605 or MetaCyc_GI9V_2552_MONOMER | -
MNXR3542_i: 1D-myo-Inositol 1-phosphate phosphohydrolase | H2O + 1D-myo-inositol 1-phosphate(2-) <=> myo-inositol + phosphate | intracellular | 3.1.3.25 | NRG857_12605 or MetaCyc_GI9V_2552_MONOMER | -
MNXR60386_i: 1D-myo-inositol-3-phosphate lyase (isomerizing) | beta-D-glucose 6-phosphate(2-) <=> 1D-myo-inositol 3-phosphate(2-) | intracellular | 5.5.1.4 | - | -